One subsystem of Path2Models BMID000000141835, a genome-scale metabolic model of Gallibacterium anatis (strain UMN179): 6 reactions and 1 gene.
The model assigns no subsystems; reactions are grouped by the KEGG pathway of their KEGG reaction, so a group may be only a fragment of its pathway. Arrows are two-way because the pipeline did not curate directions.

1. 4,5:9,10-diseco-3-hydroxy-5,9,17-trioxoandrosta-1(10),2-diene-4-oate hydrolase ( (2Z,4Z)-2-hydroxyhexa-2,4-dienoate-forming), EC 3.7.1.17
   H2O + 3-Hydroxy-5,9,17-trioxo-4,5:9,10-disecoandrosta-1(10),2-dien-4-oate ⇌ H(+) + 2-Hydroxy-cis-hex-2,4-dienoate + 9,17-dioxo-1,2,3,4,10,19-hexanorandrostan-5-oate  (intracellular)

2. 3,4-Dihydroxy-9,10-secoandrosta-1,3,5(10)-triene-9,17-dione:oxygen 4,5-oxidoreductase (decyclizing), EC 1.13.11.25
   H(+) + 3-Hydroxy-5,9,17-trioxo-4,5:9,10-disecoandrosta-1(10),2-dien-4-oate ⇌ 3,4-dihydroxy-9,10-secoandrosta-1,3,5(10)-triene-9,17-dione + dioxygen  (intracellular)

3. 3-hydroxy-9,10-secoandrosta-1,3,5(10)-triene-9,17-dione,FMNH2:oxygen oxidoreductase, EC 1.14.14.12
   H(+) + H2O + 3,4-dihydroxy-9,10-secoandrosta-1,3,5(10)-triene-9,17-dione + flavin mononucleotide ⇌ FMNH2 + dioxygen + 3-hydroxy-9,10-secoandrosta-1,3,5(10)-triene-9,17-dione  (intracellular)

4. R09885
   3-hydroxy-9,10-secoandrosta-1,3,5(10)-triene-9,17-dione ⇌ 9alpha-hydroxyandrosta-1,4-diene-3,17-dione  (intracellular)

5. androsta-1,4-diene-3,17-dione,NADH:oxygen oxidoreductase (9alpha-hydroxylating), EC 1.14.13.142
   H2O + 9alpha-hydroxyandrosta-1,4-diene-3,17-dione + NAD(+) ⇌ H(+) + NADH(2-) + androsta-1,4-diene-3,17-dione + dioxygen  (intracellular)
   Genes: MetaCyc_GHKG_1410_MONOMER

6. androstenedione:acceptor Delta1-oxidoreductase, EC 1.3.99.4
   androstenedione + an oxidized electron acceptor ⇌ AH2 + androsta-1,4-diene-3,17-dione  (intracellular)

Subsystem: Steroid degradation